One subsystem of AGORA2 Bacillus cereus E33L, a genome-scale metabolic model of Bacillus cereus E33L, version 2.01: 204 reactions and 88 genes (part 2 of 2).

reaction | equation | compartment | EC | gene rule | PMID
isotetradecanoyl-glycerol-3-phosphate O-acyltransferase | Glycerol 3-phosphate + H+ + fa1coa,Iso-C14:0 CoA Isotetradecanoyl-CoA -> 1-isotetradecanoyl-sn-glycerol 3-phosphate (12-methyl-tridecanoyl, iso-C14) + CoA | cytosol | 2.3.1.15 | (WP_000258969.1 or WP_000610858.1) or (BF28_RS11775 and (BF28_RS02075 or BF28_RS13305)) | -
isotetradecanoyl-1-acylglycerol-3-phosphate O-acyltransferase | 1-isotetradecanoyl-sn-glycerol 3-phosphate (12-methyl-tridecanoyl, iso-C14) + fa1coa,Iso-C14:0 CoA Isotetradecanoyl-CoA -> CoA + H+ + 1,2-diisotetradecanoyl-sn-glycerol 3-phosphate (12-methyl-tridecanoyl, iso-C14) | cytosol | 2.3.1.51 | WP_000277775.1 or BF28_RS19965 or BF28_RS29880 or WP_000616584.1 | -
isotetradecanoyl-phosphatidate cytidylyltransferase | CTP + H+ + 1,2-diisotetradecanoyl-sn-glycerol 3-phosphate (12-methyl-tridecanoyl, iso-C14) -> CDP-1,2-diisotetradecanoylglycerol (12-methyl-tridecanoyl, iso-C14) + Diphosphate | cytosol | 2.7.7.41 | WP_000813581.1 or BF28_RS11930 | -
isotetradecanoyl-CDPdiacylglycerolsn-glycerol-3-phosphate 3-phosphatidyltransferase | CDP-1,2-diisotetradecanoylglycerol (12-methyl-tridecanoyl, iso-C14) + Glycerol 3-phosphate -> CMP + H+ + Phosphatidylglycerophosphate (12-methyltridecanoyl, iso-C14) | cytosol | 2.7.8.5 | WP_001052964.1 or BF28_RS12130 | -
isotetradecanoyl-Phosphatidylglycerophosphate phosphohydrolase | H2O + Phosphatidylglycerophosphate (12-methyltridecanoyl, iso-C14) -> Phosphatidylglycerol (12-methyltridecanoyl, iso-C14) + phosphate | cytosol | 3.1.3.27 | WP_000665103.1 or (BF28_RS19645 or BF28_RS24370 or BF28_RS07045) | -
isotetradecanoyl-CDPdiacylglycerol-serine O-phosphatidyltransferase | CDP-1,2-diisotetradecanoylglycerol (12-methyl-tridecanoyl, iso-C14) + L-serine -> CMP + H+ + Phosphatidylserine (12-methyl-tridecanoyl, iso-C14) | cytosol | 2.7.8.8 | WP_000285422.1 or BF28_RS23725 or WP_011198599.1 or BF28_RS26025 | -
isotetradecanoyl-phosphatidylserine decarboxylase | H+ + Phosphatidylserine (12-methyl-tridecanoyl, iso-C14) -> CO2 + Phosphatidylethanolamine (12-methyl-tridecanoyl, iso-C14) | cytosol | 4.1.1.65 | BF28_RS09265 | -
isopentadecanoyl-glycerol-3-phosphate O-acyltransferase | Glycerol 3-phosphate + H+ + fa3coa,Iso-C15:0 CoA Isopentadecanoyl-CoA -> 1-isopentadecanoyl-sn-glycerol 3-phosphate (13-methyl-tetradecanoyl, iso-C15) + CoA | cytosol | 2.3.1.15 | (WP_000610858.1 or WP_000258969.1) or ((BF28_RS13305 or BF28_RS02075) and BF28_RS11775) | -
isopentadecanoyl-1-acylglycerol-3-phosphate O-acyltransferase | 1-isopentadecanoyl-sn-glycerol 3-phosphate (13-methyl-tetradecanoyl, iso-C15) + fa3coa,Iso-C15:0 CoA Isopentadecanoyl-CoA -> CoA + H+ + 1,2-diisopentadecanoyl-sn-glycerol 3-phosphate (13-methyl-tetradecanoyl, iso-C15) | cytosol | 2.3.1.51 | WP_000277775.1 or BF28_RS19965 or BF28_RS29880 or WP_000616584.1 | -
isopentadecanoyl-phosphatidate cytidylyltransferase | CTP + H+ + 1,2-diisopentadecanoyl-sn-glycerol 3-phosphate (13-methyl-tetradecanoyl, iso-C15) -> CDP-1,2-diisopentadecanoylglycerol (13-methyl-tetradecanoyl, iso-C15) + Diphosphate | cytosol | 2.7.7.41 | BF28_RS11930 or WP_000813581.1 | -
isopentadecanoyl-CDPdiacylglycerolsn-glycerol-3-phosphate 3-phosphatidyltransferase | CDP-1,2-diisopentadecanoylglycerol (13-methyl-tetradecanoyl, iso-C15) + Glycerol 3-phosphate -> CMP + H+ + Phosphatidylglycerophosphate (13-methyltetradecanoyl, iso-C15) | cytosol | 2.7.8.5 | BF28_RS12130 or WP_001052964.1 | -
isopentadecanoyl-Phosphatidylglycerophosphate phosphohydrolase | H2O + Phosphatidylglycerophosphate (13-methyltetradecanoyl, iso-C15) -> Phosphatidylglycerol (13-methyltetradecanoyl, iso-C15) + phosphate | cytosol | 3.1.3.27 | WP_000665103.1 or (BF28_RS19645 or BF28_RS24370 or BF28_RS07045) | -
isopentadecanoyl-CDPdiacylglycerol-serine O-phosphatidyltransferase | CDP-1,2-diisopentadecanoylglycerol (13-methyl-tetradecanoyl, iso-C15) + L-serine -> CMP + H+ + Phosphatidylserine (13-methyl-tetradecanoyl, iso-C15) | cytosol | 2.7.8.8 | WP_011198599.1 or BF28_RS26025 or BF28_RS23725 or WP_000285422.1 | -
isopentadecanoyl-phosphatidylserine decarboxylase | H+ + Phosphatidylserine (13-methyl-tetradecanoyl, iso-C15) -> CO2 + Phosphatidylethanolamine (13-methyl-tetradecanoyl, iso-C15) | cytosol | 4.1.1.65 | BF28_RS09265 | -
isohexadecanoyl-glycerol-3-phosphate O-acyltransferase | Glycerol 3-phosphate + H+ + fa6coa,Iso-C16:0 CoA Isohexadecanoyl-CoA -> 1-isohexadecanoyl-sn-glycerol 3-phosphate (14-methyl-pentadecanoyl, iso-C16) + CoA | cytosol | 2.3.1.15 | (WP_000258969.1 or WP_000610858.1) or (BF28_RS11775 and (BF28_RS13305 or BF28_RS02075)) | -
isohexadecanoyl-1-acylglycerol-3-phosphate O-acyltransferase | 1-isohexadecanoyl-sn-glycerol 3-phosphate (14-methyl-pentadecanoyl, iso-C16) + fa6coa,Iso-C16:0 CoA Isohexadecanoyl-CoA -> CoA + H+ + 1,2-diisohexadecanoyl-sn-glycerol 3-phosphate (14-methyl-pentadecanoyl, iso-C16) | cytosol | 2.3.1.51 | WP_000616584.1 or BF28_RS19965 or WP_000277775.1 or BF28_RS29880 | -
isohexadecanoyl-phosphatidate cytidylyltransferase | CTP + H+ + 1,2-diisohexadecanoyl-sn-glycerol 3-phosphate (14-methyl-pentadecanoyl, iso-C16) -> CDP-1,2-diisohexadecanoylglycerol (14-methyl-pentadecanoyl, iso-C16) + Diphosphate | cytosol | 2.7.7.41 | BF28_RS11930 or WP_000813581.1 | -
isohexadecanoyl-CDPdiacylglycerolsn-glycerol-3-phosphate 3-phosphatidyltransferase | CDP-1,2-diisohexadecanoylglycerol (14-methyl-pentadecanoyl, iso-C16) + Glycerol 3-phosphate -> CMP + H+ + Phosphatidylglycerophosphate (14-methylpentadecanoyl, iso-C16) | cytosol | 2.7.8.5 | BF28_RS12130 or WP_001052964.1 | -
isohexadecanoyl-Phosphatidylglycerophosphate phosphohydrolase | H2O + Phosphatidylglycerophosphate (14-methylpentadecanoyl, iso-C16) -> Phosphatidylglycerol (14-methylpentadecanoyl, iso-C16) + phosphate | cytosol | 3.1.3.27 | WP_000665103.1 or (BF28_RS19645 or BF28_RS07045 or BF28_RS24370) | -
isohexadecanoyl-CDPdiacylglycerol-serine O-phosphatidyltransferase | CDP-1,2-diisohexadecanoylglycerol (14-methyl-pentadecanoyl, iso-C16) + L-serine -> CMP + H+ + Phosphatidylserine (14-methyl-pentadecanoyl, iso-C16) | cytosol | 2.7.8.8 | WP_011198599.1 or BF28_RS26025 or BF28_RS23725 or WP_000285422.1 | -
isohexadecanoyl-phosphatidylserine decarboxylase | H+ + Phosphatidylserine (14-methyl-pentadecanoyl, iso-C16) -> CO2 + Phosphatidylethanolamine (14-methyl-pentadecanoyl, iso-C16) | cytosol | 4.1.1.65 | BF28_RS09265 | -
isoheptadecanoyl-glycerol-3-phosphate O-acyltransferase | Glycerol 3-phosphate + fa11coa, Iso-C17:0 CoA Isoheptadecanoyl-CoA -> 1-isoheptadecanoyl-sn-glycerol 3-phosphate (15-methyl-hexadecanoyl, iso-C17) + CoA | cytosol | 2.3.1.15 | (WP_000258969.1 or WP_000610858.1) or (BF28_RS11775 and (BF28_RS02075 or BF28_RS13305)) | -
isoheptadecanoyl-1-acylglycerol-3-phosphate O-acyltransferase | 1-isoheptadecanoyl-sn-glycerol 3-phosphate (15-methyl-hexadecanoyl, iso-C17) + fa11coa, Iso-C17:0 CoA Isoheptadecanoyl-CoA -> CoA + 1,2-diisoheptadecanoyl-sn-glycerol 3-phosphate (15-methyl-hexadecanoyl, iso-C17) | cytosol | 2.3.1.51 | WP_000616584.1 or BF28_RS19965 or WP_000277775.1 or BF28_RS29880 | -
isoheptadecanoyl-phosphatidate cytidylyltransferase | CTP + H+ + 1,2-diisoheptadecanoyl-sn-glycerol 3-phosphate (15-methyl-hexadecanoyl, iso-C17) -> CDP-1,2-diisoheptadecanoylglycerol (15-methyl-hexadecanoyl, iso-C17) + Diphosphate | cytosol | 2.7.7.41 | WP_000813581.1 or BF28_RS11930 | -
isoheptadecanoyl-CDPdiacylglycerolsn-glycerol-3-phosphate 3-phosphatidyltransferase | CDP-1,2-diisoheptadecanoylglycerol (15-methyl-hexadecanoyl, iso-C17) + Glycerol 3-phosphate -> CMP + H+ + Phosphatidylglycerophosphate (15-methyl-hexadecanoyl, iso-C17) | cytosol | 2.7.8.5 | BF28_RS12130 or WP_001052964.1 | -
isoheptadecanoyl-Phosphatidylglycerophosphate phosphohydrolase | H2O + Phosphatidylglycerophosphate (15-methyl-hexadecanoyl, iso-C17) -> Phosphatidylglycerol (15-methyl-hexadecanoyl, iso-C17) + phosphate | cytosol | 3.1.3.27 | WP_000665103.1 or (BF28_RS19645 or BF28_RS07045 or BF28_RS24370) | -
isoheptadecanoyl-CDPdiacylglycerol-serine O-phosphatidyltransferase | CDP-1,2-diisoheptadecanoylglycerol (15-methyl-hexadecanoyl, iso-C17) + L-serine -> CMP + H+ + Phosphatidylserine (15-methyl-hexadecanoyl, iso-C17) | cytosol | 2.7.8.8 | WP_000285422.1 or BF28_RS26025 or WP_011198599.1 or BF28_RS23725 | -
isoheptadecanoyl-phosphatidylserine decarboxylase | H+ + Phosphatidylserine (15-methyl-hexadecanoyl, iso-C17) -> CO2 + Phosphatidylethanolamine (15-methyl-hexadecanoyl, iso-C17) | cytosol | 4.1.1.65 | BF28_RS09265 | -
isoheptadecanoyl-phosphatidic acid phosphatase | H2O + 1,2-diisoheptadecanoyl-sn-glycerol 3-phosphate (15-methyl-hexadecanoyl, iso-C17) -> 1,2-Diisoheptadecanoyl-sn-glycerol + phosphate | cytosol | 3.1.3.4 | - | -
isoheptadecanoyl-Diacylglycerol kinase | 1,2-Diisoheptadecanoyl-sn-glycerol + ATP -> ADP + H+ + 1,2-diisoheptadecanoyl-sn-glycerol 3-phosphate (15-methyl-hexadecanoyl, iso-C17) | cytosol | 2.7.1.107 | WP_000715480.1 or WP_000085798.1 or BF28_RS09450 or WP_000977678.1 | -
glycerol-3-phosphate cytidylyltransferase | CTP + Glycerol 3-phosphate + H+ -> CDPglycerol + Diphosphate | cytosol | 2.7.7.39 | - | -
Glycerol-3-Phosphate Dehydrogenase (NAD) | Glycerol 3-phosphate + NAD+ <-> Dihydroxyacetone phosphate + H+ + NADH | cytosol | 1.1.1.94 | BF28_RS23275 or BF28_RS23275 | -
Alkaline Phosphatase | Dihydroxyacetone phosphate + H2O -> glycerone + phosphate | cytosol | 3.1.3.1 | BF28_RS16365 or WP_000435019.1 or WP_000437672.1 or BF28_RS09215 or WP_000454750.1 or WP_000714931.1 or WP_000434865.1 or WP_000497804.1 or WP_000418946.1 | -
dihydroxyacetone kinase | ATP + glycerone -> ADP + Dihydroxyacetone phosphate + H+ | cytosol | 2.7.1.29 | BF28_RS25970 | -
Acyl-CoA:glycerone-phosphate O-acyltransferase | Acyl coenzyme A + Dihydroxyacetone phosphate <-> 1-acylglycerone 3-phosphate(2-) + CoA + H+ | cytosol | - | BF28_RS03895 or WP_001121521.1 | -
glycerol-3-phosphate dehydrogenase (NADP) | Glycerol 3-phosphate + NADP+ -> Dihydroxyacetone phosphate + H+ + NADPH | cytosol | 1.1.1.94 | BF28_RS23275 or BF28_RS23275 | -
glycerol-3-phosphate dehydrogenase (ubiquinone-8) | Glycerol 3-phosphate + Ubiquinone-8 -> Dihydroxyacetone phosphate + Ubiquinol-8 | cytosol | 1.1.99.5 | WP_000396096.1 | -
glycerol-3-phosphate dehydrogenase (menaquinone-8) | Glycerol 3-phosphate + Menaquinone 8 -> Dihydroxyacetone phosphate + Menaquinol 8 | cytosol | 1.1.99.5 | BF28_RS25640 | -
glycerol-3-phosphate dehydrogenase (demethylmenaquinone-8) | 2-Demethylmenaquinone 8 + Glycerol 3-phosphate -> 2-Demethylmenaquinol 8 + Dihydroxyacetone phosphate | cytosol | 1.1.99.5 | BF28_RS25640 | -
glycerol 3 phosphate dehydrogenase FAD irreversible | FAD + Glycerol 3-phosphate -> Dihydroxyacetone phosphate + FADH2 | cytosol | - | BF28_RS25640 or WP_000396096.1 | -
Phosphatidylserine syntase (n-C14:0) | CDP-1,2-ditetradecanoylglycerol + L-serine -> CMP + H+ + phosphatidylserine (ditetradecanoyl, n-C14:0) | cytosol | 2.7.8.8 | WP_000285422.1 or WP_011198599.1 or BF28_RS23725 or BF28_RS26025 | -
Phosphatidylserine decarboxylase (n-C14:0) | H+ + phosphatidylserine (ditetradecanoyl, n-C14:0) -> CO2 + phosphatidylethanolamine (ditetradecanoyl, n-C14:0) | cytosol | 4.1.1.65 | BF28_RS09265 | -
anteisopentadecanoyl-UDP-glucosyltransferase (monoglucosyl) | 1,2-Dianteisopentadecanoyl-sn-glycerol + UDPglucose <-> H+ + Monoglucosyl-1,2 dianteisopentadecanoylglycerol + UDP | cytosol | - | BF28_RS02190 or BF28_RS28505 | -
anteisopentadecanoyl-UDP-glucosyltransferase (diglucosyl) | Monoglucosyl-1,2 dianteisopentadecanoylglycerol + UDPglucose <-> Diglucosyl-1,2 dianteisopentadecanoylglycerol + H+ + UDP | cytosol | - | BF28_RS02190 or BF28_RS28505 | -
apolipoprotein N acyl transferase | Acetyl-CoA + H2O + 2,3,4,5-Tetrahydrodipicolinate <-> N Acetyl L 2 amino 6 oxopimelate + CoA | cytosol | 2.3.1.- | 288681.15.3987.peg or 288681.15.5793.peg | -
CDP-choline:1-alkyl-2-acetylglycerol cholinephosphotransferase | 1-Alkyl-2-acetyl-sn-glycerol + CDPcholine <-> 2-Acetyl-1-alkyl-sn-glycero-3-phosphocholine + CMP + H+ | cytosol | - | WP_000312655.1 | -
6-carboxyhexanoate-CoA ligase | ATP + CoA + Pimelate -> AMP + Pimeloyl-CoA + Diphosphate | cytosol | 6.2.1.14 | - | -
CTP:D-fructose-6-phosphate 1-phosphotransferase | CTP + D-Fructose 6-phosphate <-> CDP + D-Fructose 1,6-bisphosphate + H+ | cytosol | - | WP_000148224.1 or BF28_RS03370 or BF28_RS03365 | -
diacylglycerol kinase (n-C12:0) | 1,2-Diacyl-sn-glycerol (didodecanoyl, n-C12:0) + ATP -> ADP + H+ + 1,2-didodecanoyl-sn-glycerol 3-phosphate | cytosol | 2.7.1.107 | BF28_RS09450 or WP_000085798.1 or WP_000715480.1 or WP_000977678.1 | -
diacylglycerol kinase (n-C14:0) | 1,2-Diacyl-sn-glycerol (ditetradecanoyl, n-C14:0) + ATP -> ADP + H+ + 1,2-ditetradecanoyl-sn-glycerol 3-phosphate | cytosol | 2.7.1.107 | BF28_RS09450 or WP_000085798.1 or WP_000715480.1 or WP_000977678.1 | -
diacylglycerol kinase (n-C14:1) | 1,2-Diacyl-sn-glycerol (ditetradec-7-enoyl, n-C14:1) + ATP -> ADP + H+ + 1,2-ditetradec-7-enoyl-sn-glycerol 3-phosphate | cytosol | 2.7.1.107 | BF28_RS09450 or WP_000085798.1 or WP_000715480.1 or WP_000977678.1 | -
diacylglycerol kinase (n-C16:0) | 1,2-Diacyl-sn-glycerol (dihexadecanoyl, n-C16:0) + ATP -> ADP + H+ + 1,2-dihexadecanoyl-sn-glycerol 3-phosphate | cytosol | 2.7.1.107 | BF28_RS09450 or WP_000715480.1 or WP_000085798.1 or WP_000977678.1 | -
diacylglycerol kinase (n-C16:1) | 1,2-Diacyl-sn-glycerol (dihexadec-9-enoyl, n-C16:1) + ATP -> ADP + H+ + 1,2-dihexadec-9-enoyl-sn-glycerol 3-phosphate | cytosol | 2.7.1.107 | WP_000715480.1 or WP_000085798.1 or BF28_RS09450 or WP_000977678.1 | -
diacylglycerol kinase (n-C18:1) | 1,2-Diacyl-sn-glycerol (dioctadec-11-enoyl, n-C18:1) + ATP -> ADP + H+ + 1,2-dioctadec-11-enoyl-sn-glycerol 3-phosphate | cytosol | 2.7.1.107 | WP_000977678.1 or WP_000085798.1 or WP_000715480.1 or BF28_RS09450 | -
Ethanolamine-Phosphate Cytidylyltransferase | (2-Aminoethyl)phosphonate + CTP + H+ -> CMP-2-aminoethylphosphonate + Diphosphate | cytosol | 2.7.7.14 | BF28_RS09295 | -
Glycerophosphodiester Phosphodiesterase (Glycerophosphocholine) | sn-Glycero-3-phosphocholine + H2O -> Choline + Glycerol 3-phosphate + H+ | cytosol | 3.1.4.2, 3.1.4.46 | (WP_000725543.1 or BF28_RS04055 or BF28_RS27990 or WP_001164735.1 or BF28_RS10140 or WP_001226316.1) or (BF28_RS17925 or BF28_RS13805) | -
Choline dehydrogenase (NADP) | Choline + NADP+ <-> betaine aldehyde + H+ + NADPH | cytosol | - | WP_000546075.1 or WP_000645232.1 or WP_000437349.1 or WP_000644546.1 or BF28_RS09100 or WP_001158495.1 or BF28_RS19840 or BF28_RS18060 | -
Phosphatidylcholine:Sterol O-Acyltransferase | cholesterol + Phosphatidylcholine -> lysophosphatidylcholine + cholesterol ester | cytosol | 2.3.1.43 | BF28_RS10400 or WP_001075627.1 | -
Lysolecithin 2,3-acylmutase | 2-Acyl-Sn-Glycero-3-Phosphocholine <-> lysophosphatidylcholine | cytosol | - | BF28_RS30140 or WP_000521474.1 | -
Lysoplasmalogen Ethanolamine Phosphohydrolase | 1-(1-Alkenyl)-Sn-Glycero-3-Phosphoethanolamine + H2O -> 1-(1-Alkenyl)-Sn-Glycerol + O-phosphonatoethanaminium(1-) + H+ | cytosol | 3.1.4.38 | WP_000676765.1 | -
Phosphoethanolamine Cytidyltransferase | CTP + O-phosphonatoethanaminium(1-) + H+ -> CDP-ethanolamine(1-) + Diphosphate | cytosol | 2.7.7.14 | BF28_RS09295 | -
Alkyl Acylglycerol Phosphoethanolamine Transferase | 1-alkyl 2-acylglycerol + CDP-ethanolamine(1-) + H+ -> 1-alkyl 2-acylglycerol 3-phosphoethanolamine + CMP + H2O | cytosol | - | WP_000893058.1 or BF28_RS11470 | -
anteisopentadecanoyl-Diacylglycerol kinase | 1,2-Dianteisopentadecanoyl-sn-glycerol + ATP -> ADP + H+ + 1,2-dianteisopentadecanoyl-sn-glycerol 3-phosphate (12-methyl-tetradecanoyl, anteiso-C15) | cytosol | 2.7.1.107 | BF28_RS09450 or WP_000715480.1 or WP_000085798.1 or WP_000977678.1 | -
isohexadecanoyl-Diacylglycerol kinase | 1,2-Diisohexadecanoyl-sn-glycerol + ATP -> ADP + H+ + 1,2-diisohexadecanoyl-sn-glycerol 3-phosphate (14-methyl-pentadecanoyl, iso-C16) | cytosol | 2.7.1.107 | WP_000977678.1 or WP_000085798.1 or WP_000715480.1 or BF28_RS09450 | -
isopentadecanoyl-Diacylglycerol kinase | 1,2-Diisopentadecanoyl-sn-glycerol + ATP -> ADP + H+ + 1,2-diisopentadecanoyl-sn-glycerol 3-phosphate (13-methyl-tetradecanoyl, iso-C15) | cytosol | 2.7.1.107 | WP_000977678.1 or BF28_RS09450 or WP_000085798.1 or WP_000715480.1 | -
isotetradecanoyl-Diacylglycerol kinase | 1,2-Diisotetradecanoyl-sn-glycerol + ATP -> ADP + H+ + 1,2-diisotetradecanoyl-sn-glycerol 3-phosphate (12-methyl-tridecanoyl, iso-C14) | cytosol | 2.7.1.107 | WP_000085798.1 or WP_000715480.1 or BF28_RS09450 or WP_000977678.1 | -
Lysophospholipase L1 (2-acylglycerophosphoethanolamine, n-C12:0) | 1-Acyl-sn-glycero-3-phosphoethanolamine (n-C12:0) + H2O -> laurate + sn-Glycero-3-phosphoethanolamine + H+ | cytosol | 3.1.1.5 | BF28_RS07055 or BF28_RS21780 | -
Glycerophosphodiester phosphodiesterase (Glycerophosphoethanolamine) | sn-Glycero-3-phosphoethanolamine + H2O -> Ethanolamine + Glycerol 3-phosphate + H+ | cytosol | 3.1.4.46 | (WP_001164735.1 or BF28_RS27990 or BF28_RS10140 or WP_001226316.1 or WP_000725543.1 or BF28_RS04055) or (BF28_RS13805 or BF28_RS17925) | -
Lysophospholipase L1 (2-acylglycerophosphoethanolamine, n-C14:0) | 1-Acyl-sn-glycero-3-phosphoethanolamine (n-C14:0) + H2O -> sn-Glycero-3-phosphoethanolamine + H+ + tetradecanoate (n-C14:0) | cytosol | 3.1.1.5 | BF28_RS07055 or BF28_RS21780 | -
Lysophospholipase L1 (2-acylglycerophosphoethanolamine, n-C14:1) | 1-Acyl-sn-glycero-3-phosphoethanolamine (n-C14:1) + H2O -> sn-Glycero-3-phosphoethanolamine + H+ + tetradecenoate (n-C14:1) | cytosol | 3.1.1.5 | BF28_RS21780 or BF28_RS07055 | -
Lysophospholipase L1 (2-acylglycerophosphoethanolamine, n-C16:0) | 1-Acyl-sn-glycero-3-phosphoethanolamine (n-C16:0) + H2O -> sn-Glycero-3-phosphoethanolamine + H+ + Hexadecanoate (n-C16:0) | cytosol | 3.1.1.5 | BF28_RS07055 or BF28_RS21780 | -
Lysophospholipase L1 (2-acylglycerophosphoethanolamine, n-C16:1) | 1-Acyl-sn-glycero-3-phosphoethanolamine (n-C16:1) + H2O -> sn-Glycero-3-phosphoethanolamine + H+ + Hexadecenoate (n-C16:1) | cytosol | 3.1.1.5 | BF28_RS07055 or BF28_RS21780 | -
Lysophospholipase L1 (2-acylglycerophosphoethanolamine, n-C18:0) | 1-Acyl-sn-glycero-3-phosphoethanolamine (n-C18:0) + H2O -> sn-Glycero-3-phosphoethanolamine + H+ + octadecanoate (n-C18:0) | cytosol | 3.1.1.5 | BF28_RS07055 or BF28_RS21780 | -
Lysophospholipase L1 (2-acylglycerophosphoethanolamine, n-C18:1) | 1-Acyl-sn-glycero-3-phosphoethanolamine (n-C18:1) + H2O -> sn-Glycero-3-phosphoethanolamine + H+ + octadecenoate (n-C18:1) | cytosol | 3.1.1.5 | BF28_RS07055 or BF28_RS21780 | -
Lysophospholipase L1 (2-acylglycerophosphoglycerol, n-C12:0) | 1-Acyl-sn-glycero-3-phosphoglycerol (n-C12:0) + H2O -> laurate + Glycerophosphoglycerol + H+ | cytosol | 3.1.1.5 | BF28_RS07055 or BF28_RS21780 | -
Glycerophosphodiester phosphodiesterase (Glycerophosphoglycerol) | Glycerophosphoglycerol + H2O -> Glycerol 3-phosphate + Glycerol + H+ | cytosol | 3.1.4.46 | (BF28_RS27990 or WP_001164735.1 or WP_001226316.1 or BF28_RS10140 or WP_000725543.1 or BF28_RS04055) or (BF28_RS17925 or BF28_RS13805) | -
Lysophospholipase L1 (2-acylglycerophosphoglycerol, n-C14:0) | 1-Acyl-sn-glycero-3-phosphoglycerol (n-C14:0) + H2O -> Glycerophosphoglycerol + H+ + tetradecanoate (n-C14:0) | cytosol | 3.1.1.5 | BF28_RS21780 or BF28_RS07055 | -
Lysophospholipase L1 (2-acylglycerophosphoglycerol, n-C14:1) | 1-Acyl-sn-glycero-3-phosphoglycerol (n-C14:1) + H2O -> Glycerophosphoglycerol + H+ + tetradecenoate (n-C14:1) | cytosol | 3.1.1.5 | BF28_RS07055 or BF28_RS21780 | -
Lysophospholipase L1 (2-acylglycerophosphoglycerol, n-C16:0) | 1-Acyl-sn-glycero-3-phosphoglycerol (n-C16:0) + H2O -> Glycerophosphoglycerol + H+ + Hexadecanoate (n-C16:0) | cytosol | 3.1.1.5 | BF28_RS21780 or BF28_RS07055 | -
Lysophospholipase L1 (2-acylglycerophosphoglycerol, n-C16:1) | 1-Acyl-sn-glycero-3-phosphoglycerol (n-C16:1) + H2O -> Glycerophosphoglycerol + H+ + Hexadecenoate (n-C16:1) | cytosol | 3.1.1.5 | BF28_RS07055 or BF28_RS21780 | -
Lysophospholipase L1 (2-acylglycerophosphoglycerol, n-C18:0) | 1-Acyl-sn-glycero-3-phosphoglycerol (n-C18:0) + H2O -> Glycerophosphoglycerol + H+ + octadecanoate (n-C18:0) | cytosol | 3.1.1.5 | BF28_RS07055 or BF28_RS21780 | -
Lysophospholipase L1 (2-acylglycerophosphoglycerol, n-C18:1) | 1-Acyl-sn-glycero-3-phosphoglycerol (n-C18:1) + H2O -> Glycerophosphoglycerol + H+ + octadecenoate (n-C18:1) | cytosol | 3.1.1.5 | BF28_RS21780 or BF28_RS07055 | -
Lysophospholipase L2 (2-acylglycerophosphotidate, n-C12:0) | 2-dodecanoyl-sn-glycerol 3-phosphate + H2O -> laurate + Glycerol 3-phosphate + 2 H+ | cytosol | 3.1.1.5 | BF28_RS21780 or BF28_RS07055 | -
Lysophospholipase L2 (2-acylglycerophosphotidate, n-C14:0) | 2-tetradecanoyl-sn-glycerol 3-phosphate + H2O -> Glycerol 3-phosphate + 2 H+ + tetradecanoate (n-C14:0) | cytosol | 3.1.1.5 | BF28_RS21780 or BF28_RS07055 | -
Lysophospholipase L2 (2-acylglycerophosphotidate, n-C14:1) | 2-tetradec-7-enoyl-sn-glycerol 3-phosphate + H2O -> Glycerol 3-phosphate + 2 H+ + tetradecenoate (n-C14:1) | cytosol | 3.1.1.5 | BF28_RS07055 or BF28_RS21780 | -
Lysophospholipase L2 (2-acylglycerophosphotidate, n-C16:0) | 2-hexadecanoyl-sn-glycerol 3-phosphate + H2O -> Glycerol 3-phosphate + 2 H+ + Hexadecanoate (n-C16:0) | cytosol | 3.1.1.5 | BF28_RS07055 or BF28_RS21780 | -
Lysophospholipase L2 (2-acylglycerophosphotidate, n-C16:1) | 2-hexadec-9-enoyl-sn-glycerol 3-phosphate + H2O -> Glycerol 3-phosphate + 2 H+ + Hexadecenoate (n-C16:1) | cytosol | 3.1.1.5 | BF28_RS07055 or BF28_RS21780 | -
Lysophospholipase L2 (2-acylglycerophosphotidate, n-C18:0) | 2-octadecanoyl-sn-glycerol 3-phosphate + H2O -> Glycerol 3-phosphate + 2 H+ + octadecanoate (n-C18:0) | cytosol | 3.1.1.5 | BF28_RS21780 or BF28_RS07055 | -
Lysophospholipase L2 (2-acylglycerophosphotidate, n-C18:1) | 2-octadec-11-enoyl-sn-glycerol 3-phosphate + H2O -> Glycerol 3-phosphate + 2 H+ + octadecenoate (n-C18:1) | cytosol | 3.1.1.5 | BF28_RS07055 or BF28_RS21780 | -
Lysophospholipase L2 (2-acylglycerophosphoethanolamine, n-C12:0) | 2-Acyl-sn-glycero-3-phosphoethanolamine (n-C12:0) + H2O -> laurate + sn-Glycero-3-phosphoethanolamine + H+ | cytosol | 3.1.1.5 | BF28_RS07055 or BF28_RS21780 | -
Lysophospholipase L2 (2-acylglycerophosphoethanolamine, n-C14:0) | 2-Acyl-sn-glycero-3-phosphoethanolamine (n-C14:0) + H2O -> sn-Glycero-3-phosphoethanolamine + H+ + tetradecanoate (n-C14:0) | cytosol | 3.1.1.5 | BF28_RS07055 or BF28_RS21780 | -
Lysophospholipase L2 (2-acylglycerophosphoethanolamine, n-C14:1) | 2-Acyl-sn-glycero-3-phosphoethanolamine (n-C14:1) + H2O -> sn-Glycero-3-phosphoethanolamine + H+ + tetradecenoate (n-C14:1) | cytosol | 3.1.1.5 | BF28_RS07055 or BF28_RS21780 | -
Lysophospholipase L2 (2-acylglycerophosphoethanolamine, n-C16:0) | 2-Acyl-sn-glycero-3-phosphoethanolamine (n-C16:0) + H2O -> sn-Glycero-3-phosphoethanolamine + H+ + Hexadecanoate (n-C16:0) | cytosol | 3.1.1.5 | BF28_RS07055 or BF28_RS21780 | -
Lysophospholipase L2 (2-acylglycerophosphoethanolamine, n-C16:1) | 2-Acyl-sn-glycero-3-phosphoethanolamine (n-C16:1) + H2O -> sn-Glycero-3-phosphoethanolamine + H+ + Hexadecenoate (n-C16:1) | cytosol | 3.1.1.5 | BF28_RS07055 or BF28_RS21780 | -
Lysophospholipase L2 (2-acylglycerophosphoethanolamine, n-C18:0) | 2-Acyl-sn-glycero-3-phosphoethanolamine (n-C18:0) + H2O -> sn-Glycero-3-phosphoethanolamine + H+ + octadecanoate (n-C18:0) | cytosol | 3.1.1.5 | BF28_RS21780 or BF28_RS07055 | -
Lysophospholipase L2 (2-acylglycerophosphoethanolamine, n-C18:1) | 2-Acyl-sn-glycero-3-phosphoethanolamine (n-C18:1) + H2O -> sn-Glycero-3-phosphoethanolamine + H+ + octadecenoate (n-C18:1) | cytosol | 3.1.1.5 | BF28_RS07055 or BF28_RS21780 | -
Lysophospholipase L2 (2-acylglycerophosphoglycerol, n-C12:0) | 2-Acyl-sn-glycero-3-phosphoglycerol (n-C12:0) + H2O -> laurate + Glycerophosphoglycerol + H+ | cytosol | 3.1.1.5 | BF28_RS21780 or BF28_RS07055 | -
Lysophospholipase L2 (2-acylglycerophosphoglycerol, n-C14:0) | 2-Acyl-sn-glycero-3-phosphoglycerol (n-C14:0) + H2O -> Glycerophosphoglycerol + H+ + tetradecanoate (n-C14:0) | cytosol | 3.1.1.5 | BF28_RS21780 or BF28_RS07055 | -
Lysophospholipase L2 (2-acylglycerophosphoglycerol, n-C14:1) | 2-Acyl-sn-glycero-3-phosphoglycerol (n-C14:1) + H2O -> Glycerophosphoglycerol + H+ + tetradecenoate (n-C14:1) | cytosol | 3.1.1.5 | BF28_RS07055 or BF28_RS21780 | -
Lysophospholipase L2 (2-acylglycerophosphoglycerol, n-C16:0) | 2-Acyl-sn-glycero-3-phosphoglycerol (n-C16:0) + H2O -> Glycerophosphoglycerol + H+ + Hexadecanoate (n-C16:0) | cytosol | 3.1.1.5 | BF28_RS07055 or BF28_RS21780 | -
Lysophospholipase L2 (2-acylglycerophosphoglycerol, n-C16:1) | 2-Acyl-sn-glycero-3-phosphoglycerol (n-C16:1) + H2O -> Glycerophosphoglycerol + H+ + Hexadecenoate (n-C16:1) | cytosol | 3.1.1.5 | BF28_RS21780 or BF28_RS07055 | -
Lysophospholipase L2 (2-acylglycerophosphoglycerol, n-C18:0) | 2-Acyl-sn-glycero-3-phosphoglycerol (n-C18:0) + H2O -> Glycerophosphoglycerol + H+ + octadecanoate (n-C18:0) | cytosol | 3.1.1.5 | BF28_RS07055 or BF28_RS21780 | -
Lysophospholipase L2 (2-acylglycerophosphoglycerol, n-C18:1) | 2-Acyl-sn-glycero-3-phosphoglycerol (n-C18:1) + H2O -> Glycerophosphoglycerol + H+ + octadecenoate (n-C18:1) | cytosol | 3.1.1.5 | BF28_RS07055 or BF28_RS21780 | -
CTP:N-methylethanolamine-phosphate cytidylyltransferase | N-methylethanolaminium phosphate(1-) + CTP + H+ <-> CDP-N-methylethanolamine + Diphosphate | cytosol | - | BF28_RS02935 or WP_000288292.1 | -

Subsystem: Glycerophospholipid metabolism